Path2Models BMID000000142761: Folate biosynthesis
Organism: Streptococcus pyogenes MGAS1882
19 reactions and 8 genes.
The model assigns no subsystems; reactions are grouped by the KEGG pathway of their KEGG reaction, so a group may be only a fragment of its pathway. Arrows are two-way because the pipeline did not curate directions.

1. dihydrofolate:NAD+ oxidoreductase, EC 1.5.1.3
   H(+) + NADH(2-) + folate ⇌ dihydrofolate(2-) + NAD(+)  (intracellular)
   Genes: MGAS1882_0710

2. 5,6,7,8-tetrahydrofolate:NAD+ oxidoreductase, EC 1.5.1.3
   H(+) + NADH(2-) + dihydrofolate(2-) ⇌ (6S)-5,6,7,8-tetrahydrofolate + NAD(+)  (intracellular)
   Genes: MGAS1882_0710

3. 5,6,7,8-tetrahydrofolate:NAD+ oxidoreductase, EC 1.5.1.3
   2 H(+) + 2 NADH(2-) + folate ⇌ (6S)-5,6,7,8-tetrahydrofolate + 2 NAD(+)  (intracellular)
   Genes: MGAS1882_0710

4. 5,6,7,8-tetrahydrofolate:NADP+ oxidoreductase, EC 1.5.1.3
   H(+) + dihydrofolate(2-) + NADPH ⇌ NADP(+) + (6S)-5,6,7,8-tetrahydrofolate  (intracellular)
   Genes: MGAS1882_0710

5. dihydrofolate:NADP+ oxidoreductase, EC 1.5.1.3
   H(+) + NADPH + folate ⇌ dihydrofolate(2-) + NADP(+)  (intracellular)
   Genes: MGAS1882_0710

6. 7,8-dihydropteroate:L-glutamate ligase (ADP-forming), EC 6.3.2.12, 6.3.2.17
   H(+) + dihydrofolate(2-) + ADP + phosphate ⇌ ATP + L-glutamate + 7,8-dihydropteroate  (intracellular)
   Genes: MGAS1882_0652 or MGAS1882_0818

7. 2-amino-4-hydroxy-6-hydroxymethyl-7,8-dihydropteridine-diphosphate:4-aminobenzoate 2-amino-4-hydroxydihydropteridine-6-methenyltransferase, EC 2.5.1.15
   2-Amino-4-hydroxy-6-hydroxymethyl-7,8-dihydropteridine diphosphate + 4-aminobenzoate ⇌ diphosphate(3-) + 7,8-dihydropteroate  (intracellular)
   Genes: MGAS1882_0820

8. 2-amino-4-hydroxy-6-hydroxymethyl-7,8-dihydropteridine:4-aminobenzoate 2-amino-4-hydroxydihydropteridine-6-methenyltransferase, EC 2.5.1.15
   H2O + 7,8-dihydropteroate ⇌ 4-aminobenzoate + 2-amino-6-(hydroxymethyl)-7,8-dihydropteridin-4-ol  (intracellular)
   Genes: MGAS1882_0820

9. ATP:2-amino-4-hydroxy-6-hydroxymethyl-7,8-dihydropteridine 6'-pyrophosphotransferase, EC 2.7.6.3
   H(+) + 2-Amino-4-hydroxy-6-hydroxymethyl-7,8-dihydropteridine diphosphate + AMP ⇌ ATP + 2-amino-6-(hydroxymethyl)-7,8-dihydropteridin-4-ol  (intracellular)
   Genes: MGAS1882_0822

10. 2-amino-4-hydroxy-6-(D-erythro-1,2,3-trihydroxypropyl)-7,8-dihydropteridine glycolaldehyde-lyase, EC 4.1.2.25
   7,8-dihydroneopterin ⇌ glycolaldehyde + 2-amino-6-(hydroxymethyl)-7,8-dihydropteridin-4-ol  (intracellular)
   Genes: MGAS1882_0821

11. 4-amino-4-deoxychorismate pyruvate-lyase, EC 4.1.3.38
   H(+) + pyruvate + 4-aminobenzoate ⇌ 4-amino-4-deoxychorismate(1-)  (intracellular)
   Genes: MGAS1882_1600

12. chorismate:L-glutamine aminotransferase, EC 2.6.1.85
   chorismate(2-) + L-glutamine zwitterion ⇌ 4-amino-4-deoxychorismate(1-) + L-glutamate  (intracellular)
   Genes: MGAS1882_1600

13. Tetrahydrofolyl-[Glu](n):L-glutamate gamma-ligase (ADP-forming), EC 6.3.2.17
   Tetrahydrofolyl-[Glu](n) + ATP + L-glutamate ⇌ Tetrahydrofolyl-[Glu](n) + ADP + phosphate  (intracellular)
   Genes: MGAS1882_0652 or MGAS1882_0818

14. Tetrahydrofolate:L-glutamate gamma-ligase (ADP-forming), EC 6.3.2.17
   ATP + (6S)-5,6,7,8-tetrahydrofolate + L-glutamate ⇌ a tetrahydrofolate-glutamate + ADP + phosphate  (intracellular)
   Genes: MGAS1882_0652 or MGAS1882_0818

15. 5,6,7,8-tetrahydrofolate:NADP+ oxidoreductase, EC 1.5.1.3
   2 H(+) + 2 NADPH + folate ⇌ 2 NADP(+) + (6S)-5,6,7,8-tetrahydrofolate  (intracellular)
   Genes: MGAS1882_0710

16. 2-Amino-4-hydroxy-6-(erythro-1,2,3-trihydroxypropyl) dihydropteridine triphosphate hydrolase, EC 3.5.4.16
   H(+) + H2O + 7,8-dihydroneopterin 3'-triphosphate(4-) ⇌ 2,5-Diamino-6-(5'-triphosphoryl-3',4'-trihydroxy-2'-oxopentyl)- amino-4-oxopyrimidine  (intracellular)
   Genes: MGAS1882_0819

17. 2,5-Diaminopyrimidine nucleoside triphosphate mutase, EC 3.5.4.16
   H(+) + triaminopyrimidine triphosphate ⇌ 2,5-Diamino-6-(5'-triphosphoryl-3',4'-trihydroxy-2'-oxopentyl)- amino-4-oxopyrimidine  (intracellular)
   Genes: MGAS1882_0819

18. GTP 8,9-hydrolase, EC 3.5.4.16
   H(+) + H2O + GTP ⇌ Formamidopyrimidine nucleoside triphosphate  (intracellular)
   Genes: MGAS1882_0819

19. formamidopyrimidine nucleoside triphosphate amidohydrolase, EC 3.5.4.16
   H2O + Formamidopyrimidine nucleoside triphosphate ⇌ 2 H(+) + formate + triaminopyrimidine triphosphate  (intracellular)
   Genes: MGAS1882_0819

Genes: MGAS1882_0710, MGAS1882_1600, MGAS1882_0652, MGAS1882_0818, MGAS1882_0820, MGAS1882_0822, MGAS1882_0821, MGAS1882_0819